Energy Production and Conversion in an organism or community that the file does not name
Subsystem of SRR9275233.asm1 (Gibbons-Lab/2021_microbiome_course_data), a genome-scale metabolic model of an organism or community that the file does not name. It holds 8 reactions and 7 genes.
The model file names no subsystems; reactions are grouped by the subsystem or pathway that their identifiers have in BiGG, VMH, KEGG or MetaCyc, so a group may be only a fragment of its pathway.

reaction | equation | compartment | EC | gene rule | PMID
Acetolactate synthase | H+ + Pyruvate + Thiamine diphosphate => CO2 + Hydroxy ethyl Thiamin diphosphate | cytosol | 2.2.1.6 | k141_252_2 | -
FADH2 dehydrogenase (menaquinone 7 as acceptor) | Flavin adenine dinucleotide reduced + Menaquinone 7 => Flavin adenine dinucleotide oxidized + Menaquinol 7 | cytosol | - | k141_149_41 | -
Isocitrate:NADP+ oxidoreductase (decarboxylating) | Isocitrate + Nicotinamide adenine dinucleotide phosphate <=> H+ + Nicotinamide adenine dinucleotide phosphate - reduced + Oxalosuccinate | cytosol | - | k141_161_20 | -
Oxalosuccinate carboxy-lyase (2-oxoglutarate-forming) | H+ + Oxalosuccinate => 2-Oxoglutarate + CO2 | cytosol | - | k141_161_20 | -
Phosphofructokinase (s7p) | ATP + Sedoheptulose 7-phosphate => ADP + Sedoheptulose 1,7-bisphosphate + H+ | cytosol | - | k141_264_43 | -
Pyruvate:menaquinone oxidoreductase | H2O + Menaquinone 7 + Pyruvate => Acetate + CO2 + Menaquinol 7 | cytosol | - | k141_174_35 | -
Acetyl-CoA synthetase | Acetate + ATP + Coenzyme A => Acetyl-CoA + AMP + Diphosphate | cytosol | - | k141_41_13 | -
Succinate dehydrogenase dehydrogenase (menaquinone 8 as acceptor) | Flavin adenine dinucleotide oxidized + 2 H+ + Menaquinone 7 + Succinate => Flavin adenine dinucleotide reduced + Fumarate + Menaquinol 7 | cytosol | - | k141_32_3 | -

Genes: k141_252_2, k141_41_13, k141_149_41, k141_161_20, k141_264_43, k141_174_35, k141_32_3